Riboflavin metabolism in Staphylococcus aureus 08BA02176
Subsystem of 1229492.3 (emmamglass/PATHGENN), a genome-scale metabolic model of Staphylococcus aureus 08BA02176. It holds 10 reactions and 15 genes.
The model file names no subsystems; reactions are grouped by the subsystem or pathway that their identifiers have in BiGG, VMH, KEGG or MetaCyc, so a group may be only a fragment of its pathway.
Gene identifiers with a prefix, such as sug:SAPIG1822, appear to be sequence matches in KEGG and can belong to other species.

- 5-Amino-6--5-phosphoribitylaminouracil + NADP <-> NADPH + H+ + 5-Amino-6--5-phosphoribosylaminouracil in the cytosol. 5-Amino-6-(5-Phosphoribitylamino)Uracil:Nadp+ 1'-Oxidoreductase (EC 1.1.1.193), encoded by sug:SAPIG1822.
- H2O + 5-Amino-6--5-phosphoribitylaminouracil -> 4--1-D-Ribitylamino-5-aminouracil + Phosphate in the cytosol. 5-amino-6-(5-phosphoribitylamino)uracil phosphatase (EC 3.1.3.-, 3.1.3.104), encoded by blh:BaLi_c38460 or sau:SA0832 or lyg:C1N55_05065 or erm:EYR00_04730 or skl:C7J89_03665 or pswu:SY83_20725 or phc:BBI08_12110.
- 4--1-D-Ribitylamino-5-aminouracil + 3-4-dihydroxy-2-butanone4-phosphate -> 2 H2O + Phosphate + H+ + 6-7-Dimethyl-8--1-D-ribityllumazine in the cytosol. 5-amino-6-(D-ribitylamino)uracil butanedionetransferase (EC 2.5.1.78), encoded by sud:ST398NM01_1819.
- 2 6-7-Dimethyl-8--1-D-ribityllumazine + H+ -> Riboflavin + 4--1-D-Ribitylamino-5-aminouracil in the cytosol. 6,7-Dimethyl-8-(1-D-ribityl)lumazine:6,7-dimethyl-8-(1-D-ribityl) (EC 2.5.1.9), encoded by sac:SACOL1819.
- ATP + Riboflavin <-> ADP + FMN in the cytosol. ATP:riboflavin 5'-phosphotransferase (EC 2.7.1.26), encoded by clo:HMPREF0868_0253 or sau:SA1115 or sbr:SY1_23010.
- H2O + FMN -> Riboflavin + Phosphate + H+ in the cytosol. Fmn Hydrolase (EC 3.1.3.-, 3.1.3.102, 3.1.3.2), encoded by mmk:MU9_1547 or erm:EYR00_04730 or skl:C7J89_03665.
- ATP + FMN -> PPi + FAD in the cytosol. ATP:FMN adenylyltransferase (EC 2.7.7.2), encoded by clo:HMPREF0868_0253 or sau:SA1115 or sbr:SY1_23010.
- D-Ribulose5-phosphate -> 3-4-dihydroxy-2-butanone4-phosphate + Formate + H+ in the cytosol. 3,4-Dihydroxy-2-butanone 4-phosphate synthase (EC 4.1.99.12), encoded by sug:SAPIG1820.
- 3 H2O + GTP -> PPi + Formate + 3 H+ + 2,5-Diamino-6-(5'-phosphoribosylamino)-4-pyrimidineone in the cytosol. GTP 7,8-8,9-dihydrolase (diphosphate-forming) (EC 3.5.4.25), encoded by sug:SAPIG1820.
- 2,5-Diamino-6-(5'-phosphoribosylamino)-4-pyrimidineone + H2O + H+ -> 5-Amino-6--5-phosphoribosylaminouracil + NH3 in the cytosol. 2,5-Diamino-6-hydroxy-4-(5-phosphoribosylamino)-pyrimidine 2-aminohydrolase (EC 3.5.4.26), encoded by sug:SAPIG1822.